Thiamine metabolism in Staphylococcus aureus 16K
Subsystem of AGORA2 Staphylococcus aureus 16K, a genome-scale metabolic model of Staphylococcus aureus 16K, version 2.01. It holds 9 reactions and 9 genes.

- Adenylyl-[ThiS protein] + S-sulfanylcysteine-[IscS protein] + NADPH <-> AMP + HS-[IscS protein] + NADP+ + Thiocarboxy-[ThiS protein] in the cytosol. tRNA uracil 4-sulfurtransferase, encoded by 908247.3.204_21.peg.
- ATP + L-cysteine + 1-deoxy-D-xylulose 5-phosphate + L-tyrosine -> 4-Hydroxy-benzyl alcohol + 4-Methyl-5-(2-phosphoethyl)-thiazole + L-alanine + AMP + CO2 + H2O + H+ + Diphosphate in the cytosol. thiazole phosphate synthesis, encoded by unknown gene and EOQ_RS04950 and unknown genes. MetaNetX MNXR69971.
- 2-Methyl-4-amino-5-hydroxymethylpyrimidine diphosphate + 4-Methyl-5-(2-phosphoethyl)-thiazole + H+ -> Diphosphate + Thiamin monophosphate in the cytosol. thiamine-phosphate diphosphorylase (EC 2.5.1.3), encoded by EOQ_RS04190. MetaNetX MNXR55960.
- 2-Methyl-4-amino-5-hydroxymethylpyrimidine diphosphate + 4-Methyl-5-[2-(phosphonooxy)ethyl]-1,3-thiazole-2-carboxylate + 2 H+ <-> CO2 + Diphosphate + Thiamin monophosphate in the cytosol. Thiamine-phosphate diphosphorylase, encoded by 908247.3.769_5.peg.
- ATP + Thiamin -> AMP + H+ + Thiamine diphosphate in the cytosol. Thiamin Pyrophosphokinase (Ec 2.7.6.2), encoded by EOQ_RS09565. KEGG R00619; MetaNetX MNXR104886.
- H2O + Thiamin -> 4-Amino-5-hydroxymethyl-2-methylpyrimidine + 4-Methyl-5-(2-hydroxyethyl)-thiazole + H+ in the cytosol. thiaminase (EC 3.5.99.2), encoded by EOQ_RS04175. MetaNetX MNXR5106.
- 4-Amino-5-hydroxymethyl-2-methylpyrimidine + ATP -> 4-Amino-2-methyl-5-phosphomethylpyrimidine + ADP + H+ in the cytosol. hydroxymethylpyrimidine kinase (ATP) (EC 2.7.1.49), encoded by EOQ_RS04180. MetaNetX MNXR2985.
- 4-Amino-2-methyl-5-phosphomethylpyrimidine + ATP -> 2-Methyl-4-amino-5-hydroxymethylpyrimidine diphosphate + ADP in the cytosol. phosphomethylpyrimidine kinase (EC 2.7.4.7), encoded by 908247.3.767_18.peg. MetaNetX MNXR69768.
- 4-Methyl-5-(2-hydroxyethyl)-thiazole + ATP -> 4-Methyl-5-(2-phosphoethyl)-thiazole + ADP + H+ in the cytosol. hydroxyethylthiazole kinase (EC 2.7.1.50), encoded by EOQ_RS04185. MetaNetX MNXR2946.